PHENYLALANINE METABOLISM in an organism or community that the file does not name
Subsystem of Reduced_model_CF_ZeLa_P8_Bio146 (LewisLabUCSD/iCHO3K), a genome-scale metabolic model of an organism or community that the file does not name. It holds 10 reactions and 28 genes.

reaction | equation | compartment | EC | gene rule | PMID
ALDD19x: Phenylacetaldehyde:NAD+ oxidoreductase Phenylalanine metabolism / Styrene degradation EC:1.2.1.5 EC:1.2.1.39 | h2o + NAD+ + phenylacetaldehyde ⇌ 2 H+ + NADH + phenylacetic acid | cytosol | - | Aldh1a3 or LOC100755596 or LOC100761706 or LOC100768654 or LOC100757658 or LOC100757371 or LOC100768367 or Aldh7a1 or Aldh9a1 or Aldh3b2 or Aldh1a2 or LOC100756470 or Aldh8a1 | -
ALDD19x_P: aldehyde dehydrogenase (phenylacetaldehyde, NADP) | h2o + NADP+ + phenylacetaldehyde → 2 H+ + NADPH + phenylacetic acid | cytosol | 1.2.1.19, 1.2.1.5 | Aldh1a3 or LOC100755596 or LOC100757658 or LOC100757371 or Aldh3b2 or LOC100756470 | -
HMR_6755: Catechol O-Methyltransferase | s-adenosyl-l-methionine + 3,4-dihydroxymandelate ⇌ H+ + s-adenosyl-l-homocysteine + 3-methoxy-4-hydroxymandelate | cytosol | - | Comt or LOC100751123 | -
HMR_6813: Peroxidase | H+ [cytosol] + 2 h2o [cytosol] + H+ [endoplasmic reticulum] + 5,6-Dihydroxyindole [cytosol] ⇌ hydrogen peroxide [cytosol] + 2 h2o [endoplasmic reticulum] + dopamine o-quinone [cytosol] | several | - | LOC100757792 or Tpo or Prdx6 or Lpo or Epx | -
PHETA1: phenylalanine transaminase | 2-oxoglutarate + l-phenylalanine ⇌ l-glutamate(1-) + phenylpyruvate | cytosol | 2.6.1.1, 2.6.1.5, 2.6.1.57 | Got1 or Got1l1 | -
PPOR: Phenylpyruvate:oxygen oxidoreductase (hydroxylating,decarboxylating) | o2 + phenylpyruvate → co2 + 2-hydroxyphenylacetate | cytosol | 1.13.11.27 | Hpd or Hpdl | -
PHETA1m: phenylalanine transaminase (m) | 2-oxoglutarate + l-phenylalanine ⇌ l-glutamate(1-) + phenylpyruvate | mitochondrion | 2.6.1.1, 2.6.1.5, 2.6.1.57 | Tat or Got2 | -
PHETHPTOX2: L-Phenylalanine,tetrahydrobiopterin:oxygen oxidoreductase (4-hydroxylating) | o2 + l-phenylalanine + tetrahydrobiopterin → l-tyrosine + tetrahydrobiopterin-4a-carbinolamine | cytosol | - | Pah | -
HMR_6729: L-Tyrosine:Oxygen Oxidoreductase | hydrogen peroxide + l-tyrosine → h2o + 3,4-dihydroxy-l-phenylalanine; L-Dopa | cytosol | - | LOC100752294 | -
HMR_6874: L-Tyrosine, L-Dopa:Oxygen Oxidoreductase | o2 + l-tyrosine → h2o + l-dopaquinone | cytosol | - | LOC100752294 | -

Genes: Aldh1a3, LOC100755596, LOC100761706, LOC100768654, LOC100757658, LOC100757371, LOC100768367, Aldh7a1, Aldh9a1, Aldh3b2, Aldh1a2, LOC100756470, Aldh8a1, LOC100752294, Comt, LOC100751123, LOC100757792, Tpo, Prdx6, Lpo, Epx, Got1, Got1l1, Tat, Got2, Pah, Hpd, Hpdl